Gut microbiome atlas model msp_1052: Nicotinate and nicotinamide metabolism
Organism: Bacteroidales bacterium 52 46 (metagenomic species pangenome msp_1052)
16 reactions.
The model file names no subsystems; reactions are grouped by the subsystem or pathway that their identifiers have in BiGG, VMH, KEGG or MetaCyc, so a group may be only a fragment of its pathway.

1. NAD+ phosphohydrolase (rxn00076), EC 3.6.1.22, 3.6.1.9
   H2O + NAD → AMP + Nicotinamide ribonucleotide  (cytosol)

2. ATP:nicotinamide-nucleotide adenylyltransferase (rxn00105), EC 2.7.7.1, 2.7.7.18
   ATP + Nicotinamide ribonucleotide ⇌ NAD + PPi  (cytosol)

3. Nicotinamide-D-ribonucleotide amidohydrolase (rxn01669), EC 3.5.1.42
   H2O + Nicotinamide ribonucleotide → NH3 + Nicotinate ribonucleotide  (cytosol)

4. Nicotinate D-ribonucleotide:pyrophosphate phosphoribosyltransferase (rxn01265), EC 2.4.2.11
   PPi + Nicotinate ribonucleotide ⇌ H+ + PRPP + Niacin  (cytosol)

5. Nicotinate-nucleotide:pyrophosphate phosphoribosyltransferase (rxn02402), EC 2.4.2.19
   CO2 + PPi + Nicotinate ribonucleotide ⇌ 2 H+ + PRPP + Quinolinate  (cytosol)

6. ATP:nicotinamide-nucleotide adenylyltransferase (rxn02155), EC 2.7.7.1, 2.7.7.18
   ATP + Nicotinate ribonucleotide ⇌ PPi + Deamido-NAD  (cytosol)

7. Deamido-NAD+:L-glutamine amido-ligase (AMP-forming) (rxn00190), EC 6.3.5.1
   H2O + ATP + L-Glutamine + Deamido-NAD → NAD + PPi + AMP + L-Glutamate  (cytosol)

8. Deamino-NAD+ nucleotidohydrolase (rxn02154), EC 3.6.1.9, 3.6.1.22
   H2O + Deamido-NAD → AMP + Nicotinate ribonucleotide  (cytosol)

9. Nicotinate D-ribonucleotide phosphohydrolase (rxn02400), EC 3.1.3.5
   H2O + Nicotinate ribonucleotide → Phosphate + H+ + Nicotinate D-ribonucleoside  (cytosol)

10. Nicotinamide ribonucleotide phosphohydrolase (rxn01670), EC 3.1.3.5
   H2O + Nicotinamide ribonucleotide → Phosphate + H+ + N-Ribosylnicotinamide  (cytosol)

11. ATP:NAD+ 2'-phosphotransferase (rxn00077), EC 2.7.1.23
   ATP + NAD → NADP + ADP  (cytosol)

12. L-aspartate oxidase (rxn00338), EC 1.4.3.16
   O2 + L-Aspartate → H2O2 + H+ + Iminoaspartate  (cytosol)

13. quinolinate synthase (rxn02988), EC 2.5.1.72
   Glycerone-phosphate + Iminoaspartate → 2 H2O + Phosphate + H+ + Quinolinate  (cytosol)

14. Nicotinamide amidohydrolase (rxn00938), EC 3.5.1.19
   H2O + Nicotinamide → NH3 + Niacin  (cytosol)

15. nicotinate:NADP+ 6-oxidoreductase (hydroxylating) (rxn01261), EC 1.17.1.5
   NADPH + H+ + 6-Hydroxynicotinate → H2O + NADP + Niacin  (cytosol)

16. 2,3-Dimethylmalate hydro-lyase (rxn02202), EC 4.2.1.85
   2,3-Dimethylmalate ⇌ H2O + Dimethylmaleic acid  (cytosol)